Galactose Metabolism (SMP0416757)

Organism: Raoultella planticola
Category: Metabolite Pathway / Metabolic
Propagated by homology from SMP0000841

Description
Galactose can be synthesized through two pathways: melibiose degradation involving an alpha galactosidase and lactose degradation involving a beta galactosidase. Melibiose is first transported inside the cell through the melibiose:Li+/Na+/H+ symporter. Once inside the cell, melibiose is degraded through alpha galactosidase into an alpha-D-galactose and a beta-D-glucose. The beta-D-glucose is phosphorylated by a glucokinase to produce a beta-D-glucose-6-phosphate which can spontaneously be turned into a alpha D glucose 6 phosphate. This alpha D-glucose-6-phosphate is metabolized into a glucose -1-phosphate through a phosphoglucomutase-1. The glucose -1-phosphate is transformed into a uridine diphosphate glucose through UTP--glucose-1-phosphate uridylyltransferase. The product, uridine diphosphate glucose, can undergo a reversible reaction in which it can be turned into uridine diphosphategalactose through an UDP-glucose 4-epimerase. Galactose can also be produced by lactose degradation involving a lactose permease to uptake lactose from the environment and a beta-galactosidase to turn lactose into Beta-D-galactose. Beta-D-galactose can also be uptaken from the environment through a galactose proton symporter. Galactose is degraded through the following process: Beta-D-galactose is introduced into the cytoplasm through a galactose proton symporter, or it can be synthesized from an alpha lactose that is introduced into the cytoplasm through a lactose permease. Alpha lactose interacts with water through a beta-galactosidase resulting in a beta-D-glucose and beta-D-galactose. Beta-D-galactose is isomerized into D-galactose. D-Galactose undergoes phosphorylation through a galactokinase, hence producing galactose 1 phosphate. On the other side of the pathway, a gluose-1-phosphate (product of the interaction of alpha-D-glucose 6-phosphate with a phosphoglucomutase resulting in a alpha-D-glucose-1-phosphate, an isomer of Glucose 1-phosphate, or an isomer of Beta-D-glucose 1-phosphate) interacts with UTP and a hydrogen ion in order to produce a uridine diphosphate glucose. This is followed by the interaction of galactose-1-phosphate with an established amount of uridine diphosphate glucose through a galactose-1-phosphate uridylyltransferase, which in turn output a glucose-1-phosphate and a uridine diphosphate galactose. The glucose -1-phosphate is transformed into a uridine diphosphate glucose through UTP--glucose-1-phosphate uridylyltransferase. The product, uridine diphosphate glucose, can undergo a reversible reaction in which it can be turned into uridine diphosphategalactose through an UDP-glucose 4-epimerase, and so the cycle can keep going as long as more lactose or galactose is imported into the cell